IAI1 (AuReMe/MeneVal): TCA cycle V (2-oxoglutarate synthase)
Organism: an organism or community that the file does not name
8 reactions and 25 genes.

1. fumarate hydratase (fumarase C),aerobic Class II
   (S)-malate ⇌ H2O + fumarate  (cytosol)
   Genes: (ECIAI1_1663) or (ECIAI1_4352) or (ECIAI1_1662)

2. fumarate reductase (anaerobic)
   succinate + an electron-transfer quinone ⇌ an electron-transfer quinol + fumarate  (cytosol)
   Genes: (ECIAI1_4391) or (ECIAI1_0698) or (ECIAI1_4390) or (ECIAI1_0697) or (ECIAI1_0109) or (ECIAI1_0695) or (ECIAI1_4388) or (ECIAI1_0696) or (ECIAI1_4389)

3. malate dehydrogenase, NAD(P)-binding
   (S)-malate + NAD+ ⇌ oxaloacetate + NADH + H+  (cytosol)
   Genes: (ECIAI1_3378) or (ECIAI1_0839) or (ECIAI1_1483) or (ECIAI1_2294) or (ECIAI1_3742)

4. 2-methylcitrate synthase
   acetyl-CoA + H2O + oxaloacetate → citrate + coenzyme A + H+  (cytosol)
   Genes: (ECIAI1_0694) or (ECIAI1_0334)

5. aconitate hydratase 1
   citrate ⇌ cis-aconitate + H2O  (cytosol)
   Genes: (ECIAI1_1299) or (ECIAI1_0116) or (ECIAI1_0741)

6. cis-aconitate hydratase
   cis-aconitate + H2O ⇌ D-threo-isocitrate  (cytosol)
   Genes: (ECIAI1_1299) or (ECIAI1_0116) or (ECIAI1_0741)

7. isocitrate dehydrogenase, specific for NADP+; e14 prophage
   D-threo-isocitrate + NADP+ ⇌ 2-oxoglutarate + CO2 + NADPH  (cytosol)
   Genes: ECIAI1_1174

8. succinyl-CoA synthetase
   succinate + coenzyme A + ATP ⇌ succinyl-CoA + ADP + phosphate  (cytosol)
   Genes: (ECIAI1_0701) or (ECIAI1_0702)